Pathway: Protein export - Rhodococcus sp. DK17
KEGG pathway rhdk03060
Organism: Rhodococcus sp. DK17 (Prokaryotes > Bacteria > Actinomycetota > Rhodococcus)
Projected from a reference pathway through KEGG orthologs, so not all of it need apply to this organism.
Only part of this genome's gene assignments is listed here.
Class: Genetic Information Processing > Folding, sorting and degradation

Genes:
- ffs (PST05_21395): signal recognition particle 4.5S RNA [K01983]
- secE (PST05_10080): preprotein translocase subunit SecE [K03073]
- secF (PST05_35075): preprotein translocase subunit SecF [K03074]
- secG (PST05_36350): preprotein translocase subunit SecG [K03075]
- secY (PST05_31320): preprotein translocase subunit SecY [K03076]
- lspA (PST05_05530): signal peptidase II [K03101; EC 3.4.23.36]
- ftsY (PST05_33315): fused signal recognition particle receptor [K03110]
- tatA (PST05_04340): sec-independent protein translocase protein TatA [K03116]
- tatB (PST05_30455): sec-independent protein translocase protein TatB [K03117]
- tatC (PST05_04335): sec-independent protein translocase protein TatC [K03118]
- yajC (PST05_35065): preprotein translocase subunit YajC [K03210]
- yidC (PST05_18660): YidC/Oxa1 family membrane protein insertase [K03217]
